Pentose phosphate pathway in Homo sapiens
Subsystem of S1SBMLmodel (Benjamin-Reyes-S/Constraint_Based_Models_statistics-comparison), a genome-scale metabolic model of Homo sapiens. It holds 8 reactions and 11 genes.

reaction | equation | compartment | EC | gene rule | PMID
G6PDH2r: G6PDH2r beta-D-Glucose 6-phosphate + NADP+ --> D-Glucono-1,5-lactone 6-phosphate + NADPH + H+ | NADP + D-Glucose 6-phosphate => H + NADPH + D-Glucono-1,5-lactone 6-phosphate | cytosol | 1.1.1.49, 1.1.1.363, 1.1.1.47 | G6PD or H6PD or PGLS | -
PGL: PGL D-Glucono-1,5-lactone 6-phosphate + H2O --> 6-Phospho-D-gluconate | H2O + D-Glucono-1,5-lactone 6-phosphate => H + 6-Phospho-D-gluconate | cytosol | 3.1.1.31 | PGLS or H6PD | -
GND: GND 6-Phospho-D-gluconate + NADP+ --> D-Ribulose 5-phosphate + CO2 + NADPH + H+ | NADP + 6-Phospho-D-gluconate <=> NADPH + CO2 + D-Ribulose 5-phosphate | cytosol | 1.1.1.44, 1.1.1.351 | PGD | -
RPI: RPI D-Ribose 5-phosphate --> D-Ribulose 5-phosphate | D-Ribose 5-phosphate <=> D-Ribulose 5-phosphate | cytosol | 5.3.1.6 | RPIA | -
RPE: RPE D-Ribulose 5-phosphate --> D-Xylulose 5-phosphate | D-Ribulose 5-phosphate <=> D-Xylulose 5-phosphate | cytosol | 5.1.3.1 | RPEL1 or RPE | -
TKT1: TKT1 D-Ribose 5-phosphate + D-Xylulose 5-phosphate --> Sedoheptulose 7-phosphate + D-Glyceraldehyde 3-phosphate | D-Ribose 5-phosphate + D-Xylulose 5-phosphate <=> D-Glyceraldehyde 3-phosphate + Sedoheptulose 7-phosphate | cytosol | 2.2.1.1 | TKT or TKTL1 or TKTL2 | -
TALA: TALA Sedoheptulose 7-phosphate + D-Glyceraldehyde 3-phosphate --> D-Erythrose 4-phosphate + beta-D-Fructose 6-phosphate | D-Glyceraldehyde 3-phosphate + Sedoheptulose 7-phosphate <=> D-Fructose 6-phosphate + D-Erythrose 4-phosphate | cytosol | 2.2.1.2 | TALDO1 | -
TKT2: TKT2 D-Erythrose 4-phosphate + D-Xylulose 5-phosphate --> beta-D-Fructose 6-phosphate + D-Glyceraldehyde 3-phosphate | D-Xylulose 5-phosphate + D-Erythrose 4-phosphate <=> D-Glyceraldehyde 3-phosphate + D-Fructose 6-phosphate | cytosol | 2.2.1.1 | TKT or TKTL1 or TKTL2 | -